Glutamate metabolism in Lachnoclostridium nov ERR171281
Subsystem of AGORA2 Lachnoclostridium nov ERR171281, a genome-scale metabolic model of Lachnoclostridium nov ERR171281, version 2.01. It holds 9 reactions and 14 genes.
Reactions are grouped by the subsystem they have in other AGORA2 strains.

1. 1-pyrroline-5-carboxylate dehydrogenase (P5CD), EC 1.5.1.12
   1-Pyrroline-5-carboxylate + 2 H2O + NAD+ → L-glutamate + H+ + NADH  (cytoplasm)
   Genes: ERR171281.contigs.RAST.CDS.4596

2. Glutamine Synthetase (GLNS), EC 6.3.1.2
   ATP + L-glutamate + Ammonium → ADP + L-glutamine + H+ + phosphate  (cytoplasm)
   Genes: ERR171281.contigs.RAST.CDS.3973 or ERR171281.contigs.RAST.CDS.1538 or ERR171281.contigs.RAST.CDS.3211 or ERR171281.contigs.RAST.CDS.2864

3. glutaminase (GLUN), EC 1.4.1.13, 1.4.7.1, 3.5.1.2, 3.5.1.38, 4.3.3.6, 6.3.4.2, 6.3.5.2, 6.3.5.4, 6.3.5.5
   L-glutamine + H2O → L-glutamate + Ammonium  (cytoplasm)
   Genes: ERR171281.contigs.RAST.CDS.602

4. glutamate dehydrogenase (NAD) (GLUDxi), EC 1.4.1.4
   L-glutamate + H2O + NAD+ → 2-Oxoglutarate + H+ + NADH + Ammonium  (cytoplasm)
   Genes: ERR171281.contigs.RAST.CDS.5109

5. D-alanine transaminase (ALATA_D), EC 2.6.1.21
   2-Oxoglutarate + D-alanine ⇌ D-Glutamate + Pyruvate  (cytoplasm)
   Genes: ERR171281.contigs.RAST.CDS.3365

6. glutamate racemase (GLUR), EC 5.1.1.3
   D-Glutamate ⇌ L-glutamate  (cytoplasm)
   Genes: ERR171281.contigs.RAST.CDS.3033 or ERR171281.contigs.RAST.CDS.4851

7. glutamate dehydrogenase (NADP) (GLUDy), EC 1.4.1.4
   L-glutamate + H2O + NADP+ ⇌ 2-Oxoglutarate + H+ + NADPH + Ammonium  (cytoplasm)
   Genes: ERR171281.contigs.RAST.CDS.1850

8. L-Glutamate:NADP+ oxidoreductase (transaminating) (GLUOX), EC 1.4.1.13
   2 L-glutamate + NADP+ ⇌ 2-Oxoglutarate + L-glutamine + H+ + NADPH  (cytoplasm)
   Genes: ERR171281.contigs.RAST.CDS.1287 and (ERR171281.contigs.RAST.CDS.2159 or ERR171281.contigs.RAST.CDS.1288)

9. 1-pyrroline-5-carboxylate dehydrogenase (PUTA3), EC 1.5.1.12
   L-Glutamate 5-semialdehyde + H2O + NAD+ → L-glutamate + 2 H+ + NADH  (cytoplasm)
   Genes: ERR171281.contigs.RAST.CDS.4596